One subsystem of reduced_model_S38 (LewisLabUCSD/iCHO3K), a genome-scale metabolic model of an organism or community that the file does not name: 1298 reactions and 129 genes (part 6 of 7).

reaction | equation | compartment | EC | gene rule | PMID
Hydroxysteroid 17-Beta Dehydrogenase 2 (n-C24:0CoA) | H+ + NADPH + 3-oxotetracosanoyl-coa <=> NADP+ + 3-hydroxytetracosanoyl-coa | endoplasmic reticulum | - | Hsd17b12 | -
Hydroxy-Acyl-CoA Dehydrogenase (n-C24:0CoA) | 3-hydroxytetracosanoyl-coa <=> h2o + (2e)-tetracosenoyl-coa | endoplasmic reticulum | - | Hacd2 or Hacd1 | -
Trans-2,3-Enoyl-CoA Reductase (n-C24:0CoA) | H+ + NADPH + (2e)-tetracosenoyl-coa <=> NADP+ + Lignoceroyl coenzyme A | endoplasmic reticulum | - | Tecr or Tecrl | -
fatty-acyl-CoA elongase (n-C26:0CoA) | H+ + Lignoceroyl coenzyme A + malonyl-coa => co2 + CoA + 3 oxohexacosyl coa | endoplasmic reticulum | - | Elovl1 | -
Hydroxysteroid 17-Beta Dehydrogenase 2 (n-C26:0CoA) | H+ + NADPH + 3 oxohexacosyl coa <=> NADP+ + 3-hydroxyhexacosanoyl coa | endoplasmic reticulum | - | Hsd17b12 | -
Hydroxy-Acyl-CoA Dehydrogenase (n-C26:0CoA) | 3-hydroxyhexacosanoyl coa <=> h2o + trans-2,3-dehydrohexacosanoyl-coa | endoplasmic reticulum | - | Hacd2 or Hacd1 | -
Trans-2,3-Enoyl-CoA Reductase (n-C26:0CoA) | 5 H+ + NADPH + trans-2,3-dehydrohexacosanoyl-coa <=> NADP+ + hexacosanoyl coa n c260coa c47h82n7o17p3s | endoplasmic reticulum | - | Tecr or Tecrl | -
Long-Chain-Fatty-Acid Coenzyme A Ligase | CoA + Hexacosanoic acid + atp c10h12n5o13p3 <=> amp c10h12n5o7p + hexacosanoyl coa n c260coa c47h82n7o17p3s + diphosphate | endoplasmic reticulum | - | Acsl4 or Acsbg1 or Acsl3 or Acsbg2 or Slc27a2 or Acsl1 or Acsl6 or Acsl5 | -
Long-Chain-Fatty-Acid Coenzyme A Ligase | CoA + lignocerate + atp c10h12n5o13p3 <=> amp c10h12n5o7p + Lignoceroyl coenzyme A + diphosphate | endoplasmic reticulum | - | Acsl4 or Acsbg1 or Acsl3 or Acsbg2 or Slc27a2 or Acsl1 or Acsl6 or Acsl5 | -
Long-Chain-Fatty-Acid Coenzyme A Ligase | CoA + docosanoic acid + atp c10h12n5o13p3 <=> amp c10h12n5o7p + docosanoyl coenzyme a + diphosphate | endoplasmic reticulum | - | Acsl4 or Acsbg1 or Acsl3 or Acsbg2 or Slc27a2 or Acsl1 or Acsl6 or Acsl5 | -
Long-Chain-Fatty-Acid Coenzyme A Ligase | CoA + arachidic acid + atp c10h12n5o13p3 <=> amp c10h12n5o7p + arachidyl coenzyme a + diphosphate | endoplasmic reticulum | - | Acsl4 or Acsbg1 or Acsl3 or Acsbg2 or Slc27a2 or Acsl1 or Acsl6 or Acsl5 | -
Trans-2,3-Enoyl-CoA Reductase (n-C18:0CoA) | H+ + NADPH + trans-octadec-2-enoyl-coa <=> NADP+ + stearoyl-coa (n-c18:0coa) | endoplasmic reticulum | - | Tecr or Tecrl | -
Long-Chain-Fatty-Acid Coenzyme A Ligase | CoA + elaidic acid + atp c10h12n5o13p3 <=> amp c10h12n5o7p + 9e-octadecenoic acid + diphosphate | endoplasmic reticulum | - | Acsl4 or Acsbg1 or Acsl3 or Acsbg2 or Slc27a2 or Acsl1 or Acsl6 or Acsl5 | -
Long-Chain-Fatty-Acid Coenzyme A Ligase | CoA + 13z-octadecenoic acid + atp c10h12n5o13p3 <=> amp c10h12n5o7p + 13z-octadecenoyl coenzyme a + diphosphate | endoplasmic reticulum | - | Acsl4 or Acsbg1 or Acsl3 or Acsbg2 or Slc27a2 or Acsl1 or Acsl6 or Acsl5 | -
Long-Chain-Fatty-Acid Coenzyme A Ligase | CoA + vaccenic acid + atp c10h12n5o13p3 <=> amp c10h12n5o7p + cis-vaccenoyl CoA + diphosphate | endoplasmic reticulum | - | Acsl4 or Acsbg1 or Acsl3 or Acsbg2 or Slc27a2 or Acsl1 or Acsl6 or Acsl5 | -
Trans-2,3-Enoyl-CoA Reductase (n-C18:1CoA) | H+ + NADPH + (2E,9Z)-octadecadienoyl-CoA(4-) <=> NADP+ + cis-vaccenoyl CoA | endoplasmic reticulum | - | Tecr or Tecrl | -
Long-Chain-Fatty-Acid Coenzyme A Ligase | CoA + linoelaidic acid (all trans c18:2) + atp c10h12n5o13p3 <=> amp c10h12n5o7p + 6Z,9Z-octadecadienoyl-CoA + diphosphate | endoplasmic reticulum | - | Acsl4 or Acsbg1 or Acsl3 or Acsbg2 or Slc27a2 or Acsl1 or Acsl6 or Acsl5 | -
Long-Chain-Fatty-Acid Coenzyme A Ligase | CoA + nonadecanoic acid + atp c10h12n5o13p3 <=> amp c10h12n5o7p + nonadecanoyl coenzyme a + diphosphate | endoplasmic reticulum | - | Acsl4 or Acsbg1 or Acsl3 or Acsbg2 or Slc27a2 or Acsl1 or Acsl6 or Acsl5 | -
Long-Chain-Fatty-Acid Coenzyme A Ligase | CoA + 11-cis-eicosenoate + atp c10h12n5o13p3 <=> amp c10h12n5o7p + 11-cis-eicosenoyl-coa + diphosphate | endoplasmic reticulum | - | Acsl4 or Acsbg1 or Acsl3 or Acsbg2 or Slc27a2 or Acsl1 or Acsl6 or Acsl5 | -
RE3225 | H+ + 11-cis-eicosenoyl-coa + malonyl-coa => co2 + CoA + 3-oxo-13cis-docosenoyl-coa | endoplasmic reticulum | - | Elovl1 or Elovl2 or Elovl3 or Elovl4 or Elovl5 or LOC100763438 or Elovl7 | -
RE3230 | H+ + NADPH + 3-oxo-13cis-docosenoyl-coa <=> NADP+ + 3(s)-hydroxy-13cis-docosenoyl-coa | endoplasmic reticulum | - | - | -
Hydroxy-Acyl-CoA Dehydrogenase (n-C22:1CoA) | 3(s)-hydroxy-13cis-docosenoyl-coa <=> h2o + trans,cis-2,13-docosadienoyl-coa | endoplasmic reticulum | - | Ehhadh | -
RE3232 | H+ + NADPH + trans,cis-2,13-docosadienoyl-coa <=> NADP+ + Docosenoyl-CoA | endoplasmic reticulum | - | Tecr | -
fatty-acyl-CoA elongase (n-C24:1CoA) | H+ + Docosenoyl-CoA + malonyl-coa => co2 + CoA + 3-oxo-docosa-7,10,13,16-all-cis-tetraenoyl-coa | endoplasmic reticulum | - | Elovl1 | -
Hydroxysteroid 17-Beta Dehydrogenase 2 (n-C24:1CoA) | H+ + NADPH + 3-oxo-docosa-7,10,13,16-all-cis-tetraenoyl-coa <=> NADP+ + (3R,15Z)-3-hydroxytetracosenoyl-CoA(4-) | endoplasmic reticulum | - | Hsd17b12 | -
Hydroxy-Acyl-CoA Dehydrogenase (n-C24:1CoA) | (3R,15Z)-3-hydroxytetracosenoyl-CoA(4-) <=> h2o + trans,cis-2,15-tetracosadienoyl-coa | endoplasmic reticulum | - | Hacd3 or Hacd2 or Hacd1 or Hacd4 | -
RE3236 | H+ + NADPH + trans,cis-2,15-tetracosadienoyl-coa <=> NADP+ + nervonyl coenzyme a | endoplasmic reticulum | - | Tecr | -
Long-Chain-Fatty-Acid Coenzyme A Ligase | CoA + nervonic acid + atp c10h12n5o13p3 <=> amp c10h12n5o7p + nervonyl coenzyme a + diphosphate | endoplasmic reticulum | - | Acsl4 or Acsbg1 or Acsl3 or Acsbg2 or Slc27a2 or Acsl1 or Acsl6 or Acsl5 | -
Long-Chain-Fatty-Acid Coenzyme A Ligase | CoA + 13-docosenoate + atp c10h12n5o13p3 <=> amp c10h12n5o7p + Docosenoyl-CoA + diphosphate | endoplasmic reticulum | - | Acsl4 or Acsbg1 or Acsl3 or Acsbg2 or Slc27a2 or Acsl1 or Acsl6 or Acsl5 | -
RE3226 | H+ + Docosenoyl-CoA + malonyl-coa => co2 + CoA + 3-oxo-cis-15-tetracosaenoyl-coa | endoplasmic reticulum | - | Elovl1 or Elovl2 or Elovl3 or Elovl4 or Elovl5 or LOC100763438 or Elovl7 | -
RE3234 | H+ + NADPH + 3-oxo-cis-15-tetracosaenoyl-coa <=> NADP+ + 3(s)-hydroxy-cis-15-tetracosaenoyl-coa | endoplasmic reticulum | - | - | -
Hydroxy-Acyl-CoA Dehydrogenase (n-C22:4CoA) | 3(s)-hydroxy-cis-15-tetracosaenoyl-coa <=> h2o + 2e,7z,10z,13z,16z-docosapentaenoyl-coa | endoplasmic reticulum | - | Hacd3 or Hacd2 or Hacd1 or Hacd4 | -
RE3153R | 3(s)-hydroxy-docosa-7,10,13,16-all-cis-tetraenoyl-coa <=> h2o + 2e,7z,10z,13z,16z-docosapentaenoyl-coa | endoplasmic reticulum | - | Ehhadh | -
Trans-2,3-Enoyl-CoA Reductase (n-C22:4CoA) | H+ + NADPH + 2e,7z,10z,13z,16z-docosapentaenoyl-coa <=> NADP+ + adrenyl coenzyme a | endoplasmic reticulum | - | Tecr or Tecrl | -
fatty-acyl-CoA elongase (n-C24:4CoA) | H+ + adrenyl coenzyme a + malonyl-coa => co2 + CoA + 3-oxo-tetracosa-9,12,15,18-all-cis-tetraenoyl-coa | endoplasmic reticulum | - | Elovl1 or Elovl7 or Elovl5 or Elovl4 or Elovl3 or Elovl2 or LOC100763438 | -
Hydroxysteroid 17-Beta Dehydrogenase 2 (n-C24:4CoA) | H+ + NADPH + 3-oxo-tetracosa-9,12,15,18-all-cis-tetraenoyl-coa <=> NADP+ + 3(s)-hydroxy-tetracosa-12,15,18,21-all-cis-tetraenoyl-coa | endoplasmic reticulum | - | - | -
Hydroxy-Acyl-CoA Dehydrogenase (n-C24:4CoA) | 3(s)-hydroxy-tetracosa-12,15,18,21-all-cis-tetraenoyl-coa <=> h2o + 2-trans-9,12,15,18-all-cis-tetracosapentaenoyl-coa | endoplasmic reticulum | - | Ehhadh | -
Trans-2,3-Enoyl-CoA Reductase (n-C24:4CoA) | H+ + NADPH + 2-trans-9,12,15,18-all-cis-tetracosapentaenoyl-coa <=> NADP+ + tetracosatetraenoyl coenzyme a | endoplasmic reticulum | - | Tecr or Tecrl | -
fatty acyl-CoA desaturase (n-C24:4CoA -> n-C24:5CoA) | o2 + 2 H+ + tetracosatetraenoyl coenzyme a + 2 ferrocytochrome b5 => 2 h2o + tetracosapentaenoyl coenzyme a, n-6 + 2 ferricytochrome b5 | endoplasmic reticulum | - | Fads2 or Fads3 | -
Long-Chain-Fatty-Acid- Coenzyme A Ligase | CoA + 6z,9z,12z,15z,18z-tetracosapentaenoic acid + atp c10h12n5o13p3 <=> amp c10h12n5o7p + tetracosapentaenoyl coenzyme a, n-6 + diphosphate | endoplasmic reticulum | - | Slc27a2 or Acsl4 or Acsl3 or Acsl1 or Acsl5 or Acsl6 | -
Long-Chain-Fatty-Acid Coenzyme A Ligase | CoA + 9z,12z,15z,18z-tetracosatetraenoic acid + atp c10h12n5o13p3 <=> amp c10h12n5o7p + tetracosatetraenoyl coenzyme a + diphosphate | endoplasmic reticulum | - | Acsl4 or Acsbg1 or Acsl3 or Acsbg2 or Slc27a2 or Acsl1 or Acsl6 or Acsl5 | -
RE3175R | H+ + NADPH + 3-oxo-tetracosa-12,15,18,21-all-cis-tetraenoyl-coa <=> NADP+ + 3(s)-hydroxy-tetracosa-12,15,18,21-all-cis-tetraenoyl-coa | endoplasmic reticulum | - | Tecr | -
RE3176 | 3(s)-hydroxy-tetracosa-12,15,18,21-all-cis-tetraenoyl-coa <=> h2o + trans,cis,cis,cis,cis-2,12,15,18,21-tetracosapentaenoyl-coa | endoplasmic reticulum | - | Ehhadh | -
RE3173 | H+ + NADPH + trans,cis,cis,cis,cis-2,12,15,18,21-tetracosapentaenoyl-coa <=> NADP+ + all-cis-12,15,18,21-tetracosatetraenoyl-coa | endoplasmic reticulum | - | Tecr | -
Long-Chain-Fatty-Acid Coenzyme A Ligase | CoA + adrenic acid + atp c10h12n5o13p3 <=> amp c10h12n5o7p + adrenyl coenzyme a + diphosphate | endoplasmic reticulum | - | Acsl4 or Acsbg1 or Acsl3 or Acsbg2 or Slc27a2 or Acsl1 or Acsl6 or Acsl5 | -
Long-Chain-Fatty-Acid Coenzyme A Ligase | CoA + 13z-eicosenoic acid + atp c10h12n5o13p3 <=> amp c10h12n5o7p + 13z-eicosenoyl coenzyme a + diphosphate | endoplasmic reticulum | - | Acsl4 or Acsbg1 or Acsl3 or Acsbg2 or Slc27a2 or Acsl1 or Acsl6 or Acsl5 | -
Long-Chain-Fatty-Acid Coenzyme A Ligase | CoA + 9z-eicosenoic acid + atp c10h12n5o13p3 <=> amp c10h12n5o7p + 9z-eicosenoyl coenzyme a + diphosphate | endoplasmic reticulum | - | Acsl4 or Acsbg1 or Acsl3 or Acsbg2 or Slc27a2 or Acsl1 or Acsl6 or Acsl5 | -
Long-Chain-Fatty-Acid Coenzyme A Ligase | CoA + 8z,11z-eicosadienoic acid + atp c10h12n5o13p3 <=> amp c10h12n5o7p + 8z,11z-eicosadienoyl coenzyme a + diphosphate | endoplasmic reticulum | - | Acsl4 or Acsbg1 or Acsl3 or Acsbg2 or Slc27a2 or Acsl1 or Acsl6 or Acsl5 | -
Long-Chain-Fatty-Acid Coenzyme A Ligase | CoA + 5z,8z,11z-eicosatrienoic acid + atp c10h12n5o13p3 <=> H+ + amp c10h12n5o7p + 5z,8z,11z-eicosatrienoyl coenzyme a + diphosphate | endoplasmic reticulum | - | Acsl4 or Acsbg1 or Acsl3 or Acsbg2 or Slc27a2 or Acsl1 or Acsl6 or Acsl5 | -
Long-Chain-Fatty-Acid Coenzyme A Ligase | CoA + heneicosanoic acid + atp c10h12n5o13p3 <=> amp c10h12n5o7p + heneicosanoyl coenzyme a + diphosphate | endoplasmic reticulum | - | Acsl4 or Acsbg1 or Acsl3 or Acsbg2 or Slc27a2 or Acsl1 or Acsl6 or Acsl5 | -
Long-Chain-Fatty-Acid Coenzyme A Ligase | CoA + 11z-docosenoic acid + atp c10h12n5o13p3 <=> amp c10h12n5o7p + 11z-docosenoyl coenzyme a + diphosphate | endoplasmic reticulum | - | Acsl4 or Acsbg1 or Acsl3 or Acsbg2 or Slc27a2 or Acsl1 or Acsl6 or Acsl5 | -
Long-Chain-Fatty-Acid Coenzyme A Ligase | CoA + tricosanoic acid + atp c10h12n5o13p3 <=> amp c10h12n5o7p + tricosanoyl coenzyme a + diphosphate | endoplasmic reticulum | - | Acsl4 or Acsbg1 or Acsl3 or Acsbg2 or Slc27a2 or Acsl1 or Acsl6 or Acsl5 | -
Long-Chain-Fatty-Acid Coenzyme A Ligase | CoA + 17z-hexacosenoic acid + atp c10h12n5o13p3 <=> amp c10h12n5o7p + 17z-hexacosenoyl coenzyme a + diphosphate | endoplasmic reticulum | - | Acsl4 or Acsbg1 or Acsl3 or Acsbg2 or Slc27a2 or Acsl1 or Acsl6 or Acsl5 | -
Long-Chain-Fatty-Acid Coenzyme A Ligase | CoA + stearidonic acid c18:4, n-3 + atp c10h12n5o13p3 <=> amp c10h12n5o7p + stearidonyl coenzyme a + diphosphate | endoplasmic reticulum | - | Acsl4 or Acsbg1 or Acsl3 or Acsbg2 or Slc27a2 or Acsl1 or Acsl6 or Acsl5 | -
fatty-acyl-CoA elongase (n-C20:4CoA) | H+ + stearidonyl coenzyme a + malonyl-coa => co2 + CoA + 3-oxo-eicosa-8,11,14,17-all-cis-tetraenoyl-coa | endoplasmic reticulum | - | Elovl5 | -
Hydroxysteroid 17-Beta Dehydrogenase 2 (n-C20:4CoA) | H+ + NADPH + 3-oxo-eicosa-8,11,14,17-all-cis-tetraenoyl-coa <=> NADP+ + 3(s)-hydroxy-all-cis-8,11,14,17-eicosatetraenoyl-coa | endoplasmic reticulum | - | Hsd17b12 | -
Hydroxy-Acyl-CoA Dehydrogenase (n-C20:4CoA) | 3(s)-hydroxy-all-cis-8,11,14,17-eicosatetraenoyl-coa <=> h2o + eicosa-2e,8z,11z,14z,17z-pentaenoyl-coa | endoplasmic reticulum | - | Hacd3 or Hacd2 or Hacd1 or Hacd4 | -
RE3106R | H+ + NADPH + eicosa-2e,8z,11z,14z,17z-pentaenoyl-coa <=> NADP+ + eicosatetranoyl coenzyme a | endoplasmic reticulum | - | Tecr | -
Long-Chain-Fatty-Acid Coenzyme A Ligase | CoA + omega-3-arachidonic acid + atp c10h12n5o13p3 <=> amp c10h12n5o7p + eicosatetranoyl coenzyme a + diphosphate | endoplasmic reticulum | - | Acsl4 or Acsbg1 or Acsl3 or Acsbg2 or Slc27a2 or Acsl1 or Acsl6 or Acsl5 | -
RE3170R | H+ + eicosatetranoyl coenzyme a + malonyl-coa => co2 + CoA + 3-oxo-docosa-10,13,16,19-all-cis-tetraenoyl coenzyme a | endoplasmic reticulum | - | Elovl1 or Elovl2 or Elovl3 or Elovl4 or Elovl5 or LOC100763438 or Elovl7 | -
RE3171R | H+ + NADPH + 3-oxo-docosa-10,13,16,19-all-cis-tetraenoyl coenzyme a <=> NADP+ + 3(s)-hydroxy-docosa-10,13,16,19-all-cis-tetraenoyl coenzyme a | endoplasmic reticulum | - | Tecr | -
RE3172R | 3(s)-hydroxy-docosa-10,13,16,19-all-cis-tetraenoyl coenzyme a <=> h2o + trans,cis,cis,cis,cis-2,10,13,16,19-docosapentaenoyl coenzyme a | endoplasmic reticulum | - | Ehhadh | -
RE3169R | H+ + NADPH + trans,cis,cis,cis,cis-2,10,13,16,19-docosapentaenoyl coenzyme a <=> NADP+ + 10z,13z,16z,19z-docosatetraenoyl coenzyme a | endoplasmic reticulum | - | Tecr | -
RE3174R | H+ + 10z,13z,16z,19z-docosatetraenoyl coenzyme a + malonyl-coa => co2 + CoA + 3-oxo-tetracosa-12,15,18,21-all-cis-tetraenoyl-coa | endoplasmic reticulum | - | Elovl1 or Elovl2 or Elovl3 or Elovl4 or Elovl5 or LOC100763438 or Elovl7 | -
Long-Chain-Fatty-Acid Coenzyme A Ligase | CoA + docosapentaenoic acid + atp c10h12n5o13p3 <=> amp c10h12n5o7p + clupanodonyl coa + diphosphate | endoplasmic reticulum | - | Acsl4 or Acsbg1 or Acsl3 or Acsbg2 or Slc27a2 or Acsl1 or Acsl6 or Acsl5 | -
fatty-acyl-CoA elongase (n-C24:5CoA) | H+ + clupanodonyl coa + malonyl-coa => co2 + CoA + 3-oxo-(9z,12z,15z,18z,21z)-tetracosapentaenoyl-coa | endoplasmic reticulum | - | Elovl2 | -
Hydroxysteroid 17-Beta Dehydrogenase 2 (n-C24:5CoA) | H+ + NADPH + 3-oxo-(9z,12z,15z,18z,21z)-tetracosapentaenoyl-coa <=> NADP+ + 3r-hydroxy-(9z,12z,15z,18z,21z)-tetracosapentaenoyl-coa | endoplasmic reticulum | - | Hsd17b12 | -
Hydroxy-Acyl-CoA Dehydrogenase (n-C24:5CoA) | 3r-hydroxy-(9z,12z,15z,18z,21z)-tetracosapentaenoyl-coa <=> h2o + (2e,9z,12z,15z,18z,21z)-tetracosahexaenoyl-coa | endoplasmic reticulum | - | Hacd3 or Hacd2 or Hacd1 or Hacd4 | -
Trans-2,3-Enoyl-CoA Reductase (n-C24:5CoA) | H+ + NADPH + (2e,9z,12z,15z,18z,21z)-tetracosahexaenoyl-coa <=> NADP+ + tetracosapentaenoyl coenzyme a, n-3 | endoplasmic reticulum | - | Tecr or Tecrl | -
fatty acyl-CoA desaturase (n-C24:5CoA -> n-C24:6CoA) | o2 + 2 H+ + tetracosapentaenoyl coenzyme a, n-3 + 2 ferrocytochrome b5 => 2 h2o + tetracosahexaenoyl coenzyme a + 2 ferricytochrome b5 | endoplasmic reticulum | - | Fads2 or Fads3 | -
Long-Chain-Fatty-Acid- Coenzyme A Ligase | CoA + 6z,9z,12z,15z,18z,21z-tetracosahexaenoic acid + atp c10h12n5o13p3 <=> amp c10h12n5o7p + tetracosahexaenoyl coenzyme a + diphosphate | endoplasmic reticulum | - | Slc27a2 or Acsl4 or Acsl3 or Acsl1 or Acsl5 or Acsl6 | -
Long-Chain-Fatty-Acid Coenzyme A Ligase | CoA + 9z,12z,15z,18z,21z-tetracosapentaenoic acid + atp c10h12n5o13p3 <=> amp c10h12n5o7p + tetracosapentaenoyl coenzyme a, n-3 + diphosphate | endoplasmic reticulum | - | Acsl4 or Acsbg1 or Acsl3 or Acsbg2 or Slc27a2 or Acsl1 or Acsl6 or Acsl5 | -
RE3119R | H+ + NADPH + 2-trans-7,10,13,16,19-all-cis-docosahexaenoyl-coa <=> NADP+ + clupanodonyl coa | endoplasmic reticulum | - | Tecr | -
Long-Chain-Fatty-Acid Coenzyme A Ligase | CoA + cervonic acid, c22:6 n-3 + atp c10h12n5o13p3 <=> amp c10h12n5o7p + cervonyl coenzyme a + diphosphate | endoplasmic reticulum | - | Acsl4 or Acsbg1 or Acsl3 or Acsbg2 or Slc27a2 or Acsl1 or Acsl6 or Acsl5 | -
Long-Chain-Fatty-Acid Coenzyme A Ligase | CoA + 11z,14z,17z-eicosatrienoic acid + atp c10h12n5o13p3 <=> amp c10h12n5o7p + 11z,14z,17z-eicosatrienoyl coenzyme a + diphosphate | endoplasmic reticulum | - | Acsl4 or Acsbg1 or Acsl3 or Acsbg2 or Slc27a2 or Acsl1 or Acsl6 or Acsl5 | -
Long-Chain-Fatty-Acid Coenzyme A Ligase | CoA + 13z,16z,19z-docosatrienoic acid + atp c10h12n5o13p3 <=> amp c10h12n5o7p + 13z,16z,19z-docosatrienoyl coenzyme a + diphosphate | endoplasmic reticulum | - | Acsl4 or Acsbg1 or Acsl3 or Acsbg2 or Slc27a2 or Acsl1 or Acsl6 or Acsl5 | -
Long-Chain-Fatty-Acid Coenzyme A Ligase | CoA + dihomo-gamma-linolenic acid (n-6) + atp c10h12n5o13p3 <=> amp c10h12n5o7p + dihomo-gamma-linolenyl coenzyme a + diphosphate | endoplasmic reticulum | - | Acsl4 or Acsbg1 or Acsl3 or Acsbg2 or Slc27a2 or Acsl1 or Acsl6 or Acsl5 | -
RE3104 | H+ + NADPH + (2E,8Z,11Z,14Z)-icosatetraenoyl-CoA(4-) <=> NADP+ + dihomo-gamma-linolenyl coenzyme a | endoplasmic reticulum | - | Tecr | -
RE3165R | H+ + dihomo-gamma-linolenyl coenzyme a + malonyl-coa => co2 + CoA + 3-oxo-docosa-cis,cis,cis-10,13,16-trienoyl coenzyme a | endoplasmic reticulum | - | Elovl1 or Elovl2 or Elovl3 or Elovl4 or Elovl5 or LOC100763438 or Elovl7 | -
RE3166R | H+ + NADPH + 3-oxo-docosa-cis,cis,cis-10,13,16-trienoyl coenzyme a <=> NADP+ + 3(s)-hydroxy-10,13,16-all-cis-docosatrienoyl coenzyme a | endoplasmic reticulum | - | Tecr | -
RE3167R | 3(s)-hydroxy-10,13,16-all-cis-docosatrienoyl coenzyme a <=> h2o + trans,cis,cis,cis-2,10,13,16-docosatetraenoyl coenzyme a | endoplasmic reticulum | - | Ehhadh | -
RE3168R | H+ + NADPH + trans,cis,cis,cis-2,10,13,16-docosatetraenoyl coenzyme a <=> NADP+ + 10z,13z,16z-docosatrienoyl coenzyme a | endoplasmic reticulum | - | Tecr | -
Long-Chain-Fatty-Acid Coenzyme A Ligase | CoA + (4z,7z,10z,13z,16z)-docosa-4,7,10,13,16-pentaenoic acid + atp c10h12n5o13p3 <=> amp c10h12n5o7p + docosa-4,7,10,13,16-pentaenoyl coenzyme a + diphosphate | endoplasmic reticulum | - | Acsl4 or Acsbg1 or Acsl3 or Acsbg2 or Slc27a2 or Acsl1 or Acsl6 or Acsl5 | -
Long-Chain-Fatty-Acid Coenzyme A Ligase | CoA + 11z,14z-eicosadienoic acid + atp c10h12n5o13p3 <=> amp c10h12n5o7p + (11z,14z)-icosadienoyl coenzyme a + diphosphate | endoplasmic reticulum | - | Acsl4 or Acsbg1 or Acsl3 or Acsbg2 or Slc27a2 or Acsl1 or Acsl6 or Acsl5 | -
RE3164R | H+ + NADPH + trans,cis,cis-2,11,14-eicosatrienoyl coenzyme a <=> NADP+ + (11z,14z)-icosadienoyl coenzyme a | endoplasmic reticulum | - | Tecr | -
Long-Chain-Fatty-Acid Coenzyme A Ligase | CoA + 13z,16z-docosadienoic acid + atp c10h12n5o13p3 <=> amp c10h12n5o7p + 13z,16z-docosadienoyl coenzyme a + diphosphate | endoplasmic reticulum | - | Acsl4 or Acsbg1 or Acsl3 or Acsbg2 or Slc27a2 or Acsl1 or Acsl6 or Acsl5 | -
Acyl Coenzyme A Oxidase | o2 + hexacosanoyl coa n c260coa c47h82n7o17p3s => hydrogen peroxide + (2e)-hexacosenoyl coenzyme a | peroxisome | - | Acox3 or Acox1 | -
Enoyl Coenzyme A Hydratase | h2o + (2e)-hexacosenoyl coenzyme a => 3-hydroxyhexacosanoyl coenzyme a | peroxisome | - | Ehhadh | -
3-Hydroxyacyl Coenzyme A Dehydrogenase | NAD+ + 3-hydroxyhexacosanoyl coenzyme a => H+ + NADH + 3 oxohexacosyl coa c47h80n7o18p3s | peroxisome | - | Ehhadh or Hsd17b4 | -
acetyl-CoA acyltransferase (tetracosanoyl-CoA), peroxisomal | CoA + 3 oxohexacosyl coa c47h80n7o18p3s => acetyl-coa + Lignoceroyl coenzyme A | peroxisome | - | LOC100754813 or LOC100753943 | -
Medium-Chain Acyl Coenzyme A Dehydrogenase | FAD + docosanoyl coenzyme a => FADH2 + (2e)-docosenoyl coenzyme a | mitochondrion | - | Acadvl or Acadl or Acadm or Acad9 | -
Enoyl Coenzyme A Hydratase | h2o + (2e)-docosenoyl coenzyme a => 3-hydroxydocosanoyl coenzyme a | mitochondrion | - | Hadha or Echs1 | -
3-Hydroxyacyl Coenzyme A Dehydrogenase | NAD+ + 3-hydroxydocosanoyl coenzyme a => H+ + NADH + 3-oxodocosanoyl coenzyme a | mitochondrion | - | Hsd17b10 or Hadha or Hadh | -
Acetyl Coenzyme A C-Acyltransferase | CoA + 3-oxodocosanoyl coenzyme a => acetyl-coa + arachidyl coenzyme a | mitochondrion | - | Hadha or Hadhb or Acaa2 | -
Medium-Chain Acyl Coenzyme A Dehydrogenase | FAD + heneicosanoyl coenzyme a => FADH2 + (2e)-heneicosenoyl coenzyme a | mitochondrion | - | Acadvl or Acadl or Acadm or Acad9 | -
Enoyl Coenzyme A Hydratase | h2o + (2e)-heneicosenoyl coenzyme a => 3-hydroxyheneicosanoyl coenzyme a | mitochondrion | - | Hadha or Echs1 | -
3-Hydroxyacyl Coenzyme A Dehydrogenase | NAD+ + 3-hydroxyheneicosanoyl coenzyme a => H+ + NADH + 3-oxoheneicosanoyl coenzyme a | mitochondrion | - | Hsd17b10 or Hadha or Hadh | -
Acetyl Coenzyme A C-Acyltransferase | CoA + 3-oxoheneicosanoyl coenzyme a => acetyl-coa + nonadecanoyl coenzyme a | mitochondrion | - | Hadha or Hadhb or Acaa2 | -
Medium-Chain Acyl Coenzyme A Dehydrogenase | FAD + nonadecanoyl coenzyme a => FADH2 + (2e)-nonadecenoyl coenzyme a | mitochondrion | - | Acadvl or Acadl or Acadm or Acad9 | -
Enoyl Coenzyme A Hydratase | h2o + (2e)-nonadecenoyl coenzyme a => 3-hydroxynonadecanoyl coenzyme a | mitochondrion | - | Hadha or Echs1 | -
3-Hydroxyacyl Coenzyme A Dehydrogenase | NAD+ + 3-hydroxynonadecanoyl coenzyme a => H+ + NADH + 3-oxononadecanoyl coenzyme a | mitochondrion | - | Hsd17b10 or Hadha or Hadh | -
Acetyl Coenzyme A C-Acyltransferase | CoA + 3-oxononadecanoyl coenzyme a => acetyl-coa + heptadecanoyl coa | mitochondrion | - | Hadha or Hadhb or Acaa2 | -
Medium-Chain Acyl Coenzyme A Dehydrogenase | FAD + Docosenoyl-CoA => FADH2 + trans,cis-2,13-docosadienoyl coenzyme a | mitochondrion | - | Acadvl or Acadl or Acadm or Acad9 | -
Enoyl Coenzyme A Hydratase | h2o + trans,cis-2,13-docosadienoyl coenzyme a => 3(s)-hydroxy-13cis-docosenoyl coenzyme a | mitochondrion | - | Hadha or Echs1 | -
3-Hydroxyacyl Coenzyme A Dehydrogenase | NAD+ + 3(s)-hydroxy-13cis-docosenoyl coenzyme a => H+ + NADH + 3-oxo-13cis-docosenoyl-coa | mitochondrion | - | Hsd17b10 or Hadha or Hadh | -
Acetyl Coenzyme A C-Acyltransferase | CoA + 3-oxo-13cis-docosenoyl-coa => acetyl-coa + 11z-eicosenoyl coenzyme a | mitochondrion | - | Hadha or Hadhb or Acaa2 | -
Medium-Chain Acyl Coenzyme A Dehydrogenase | FAD + 11z-eicosenoyl coenzyme a => FADH2 + trans,cis-2,11-eicosadienoyl coenzyme a | mitochondrion | - | Acadvl or Acadl or Acadm or Acad9 | -
Enoyl Coenzyme A Hydratase | h2o + trans,cis-2,11-eicosadienoyl coenzyme a => 3(s)-hydroxy-11-cis-eicosenoyl coenzyme a | mitochondrion | - | Hadha or Echs1 | -
3-Hydroxyacyl Coenzyme A Dehydrogenase | NAD+ + 3(s)-hydroxy-11-cis-eicosenoyl coenzyme a => H+ + NADH + (11Z)-3-oxoicosa-11-enoyl-CoA | mitochondrion | - | Hsd17b10 or Hadha or Hadh | -
Acetyl Coenzyme A C-Acyltransferase | CoA + (11Z)-3-oxoicosa-11-enoyl-CoA => acetyl-coa + octadecenoyl-coa (n-c18:1coa) | mitochondrion | - | Hadha or Hadhb or Acaa2 | -
Medium-Chain Acyl Coenzyme A Dehydrogenase | FAD + 13z-eicosenoyl coenzyme a => FADH2 + trans,cis-2,13-eicosadienoyl coenzyme a | mitochondrion | - | Acadvl or Acadl or Acadm or Acad9 | -
Enoyl Coenzyme A Hydratase | h2o + trans,cis-2,13-eicosadienoyl coenzyme a => 3(s)-hydroxy-13-cis-eicosenoyl coenzyme a | mitochondrion | - | Hadha or Echs1 | -
3-Hydroxyacyl Coenzyme A Dehydrogenase | NAD+ + 3(s)-hydroxy-13-cis-eicosenoyl coenzyme a => H+ + NADH + (13Z)-3-oxoicosenoyl-CoA(4-) | mitochondrion | - | Hsd17b10 or Hadha or Hadh | -
Acetyl Coenzyme A C-Acyltransferase | CoA + (13Z)-3-oxoicosenoyl-CoA(4-) => acetyl-coa + cis-vaccenoyl CoA | mitochondrion | - | Hadha or Hadhb or Acaa2 | -
Acyl Coenzyme A Oxidase | o2 + 17z-hexacosenoyl coenzyme a => hydrogen peroxide + trans,cis-2,17-hexacosadienoyl coenzyme a | peroxisome | - | Acox3 or Acox1 | -
Enoyl Coenzyme A Hydratase | h2o + trans,cis-2,17-hexacosadienoyl coenzyme a => 3(s)-hydroxy-hexacosenoyl coenzyme a | peroxisome | - | Ehhadh | -
3-Hydroxyacyl Coenzyme A Dehydrogenase | NAD+ + 3(s)-hydroxy-hexacosenoyl coenzyme a => H+ + NADH + 3-oxo-hexacosenoyl coenzyme a | peroxisome | - | Ehhadh or Hsd17b4 | -
Acetyl Coenzyme A C-Acyltransferase | CoA + 3-oxo-hexacosenoyl coenzyme a => acetyl-coa + nervonyl coenzyme a | peroxisome | - | LOC100754813 or Myo5b | -
acyl-CoA oxidase (n-9,C24:1) | o2 + nervonyl coenzyme a => hydrogen peroxide + trans,cis-2,15-tetracosadienoyl-coa | peroxisome | - | Acox1 | -
3-hydroxyacyl-CoA dehydratase (n-9,C24:1) | h2o + trans,cis-2,15-tetracosadienoyl-coa <=> (3R,15Z)-3-hydroxytetracosenoyl-CoA(4-) | peroxisome | - | Hsd17b4 or Ehhadh | -
3-hydroxyacyl-CoA dehydrogenase (n-9,C24:1) | NAD+ + (3R,15Z)-3-hydroxytetracosenoyl-CoA(4-) => H+ + NADH + 3-oxo-docosa-7,10,13,16-all-cis-tetraenoyl-coa | peroxisome | - | Hsd17b4 or Ehhadh | -
acetyl-CoA C-acyltransferase (n-9,C24:1) | CoA + 3-oxo-docosa-7,10,13,16-all-cis-tetraenoyl-coa => acetyl-coa + Docosenoyl-CoA | peroxisome | - | LOC100754813 or LOC100753943 | -
Acyl Coenzyme A Oxidase | o2 + 13z-eicosenoyl coenzyme a => hydrogen peroxide + trans,cis-2,13-eicosadienoyl coenzyme a | peroxisome | - | Acox3 or Acox1 | -
Enoyl Coenzyme A Hydratase | h2o + trans,cis-2,13-eicosadienoyl coenzyme a => 3(s)-hydroxy-13-cis-eicosenoyl coenzyme a | peroxisome | - | Ehhadh | -
3-Hydroxyacyl Coenzyme A Dehydrogenase | NAD+ + 3(s)-hydroxy-13-cis-eicosenoyl coenzyme a => H+ + NADH + (13Z)-3-oxoicosenoyl-CoA(4-) | peroxisome | - | Hsd17b4 or Ehhadh | -
Acetyl Coenzyme A C-Acyltransferase | CoA + (13Z)-3-oxoicosenoyl-CoA(4-) => acetyl-coa + cis-vaccenoyl CoA | peroxisome | - | LOC100754813 | -
Enoyl Coenzyme A Hydratase | 6 h2o + 6 CoA + 6 NAD+ + 5 FAD + 9e-tetradecenoyl coenzyme a => 7 acetyl-coa + 6 H+ + 6 NADH + 5 FADH2 | mitochondrion | - | Hsd17b10 or Acadvl or Acadl or Acadm or Echs1 or Hadhb or Acaa2 or Acad9 | -
Enoyl Coenzyme A Hydratase | 8 h2o + 8 CoA + 8 NAD+ + 7 FAD + 13z-octadecenoyl coenzyme a => 9 acetyl-coa + 8 H+ + 8 NADH + 7 FADH2 | mitochondrion | - | Hsd17b10 or Acadvl or Acadl or Acadm or Echs1 or Hadhb or Acaa2 or Acad9 | -
Enoyl Coenzyme A Hydratase | 8 h2o + 8 CoA + 8 NAD+ + 7 FAD + 9e-octadecenoic acid => 9 acetyl-coa + 8 H+ + 8 NADH + 7 FADH2 | mitochondrion | - | Hsd17b10 or Acadvl or Acadl or Acadm or Echs1 or Hadhb or Acaa2 or Acad9 | -
Enoyl Coenzyme A Hydratase | 8 h2o + 8 CoA + 8 NAD+ + 7 FAD + (7Z)-octadecenoyl-CoA => 9 acetyl-coa + 8 H+ + 8 NADH + 7 FADH2 | mitochondrion | - | Hsd17b10 or Acadvl or Acadl or Acadm or Echs1 or Hadhb or Acaa2 or Acad9 | -
Enoyl Coenzyme A Hydratase | 9 h2o + 9 CoA + 9 NAD+ + 8 FAD + 9z-eicosenoyl coenzyme a => 10 acetyl-coa + 9 H+ + 9 NADH + 8 FADH2 | mitochondrion | - | Hsd17b10 or Acadvl or Acadl or Acadm or Echs1 or Hadhb or Acaa2 or Acad9 | -
Enoyl Coenzyme A Hydratase | 9 h2o + 9 CoA + 9 NAD+ + 7 FAD + 8z,11z-eicosadienoyl coenzyme a => 10 acetyl-coa + 9 H+ + 9 NADH + 7 FADH2 | mitochondrion | - | Hsd17b10 or Acadvl or Acadl or Acadm or Echs1 or Hadhb or Acaa2 or Acad9 | -
Enoyl Coenzyme A Hydratase | 9 h2o + 9 CoA + 9 NAD+ + 6 FAD + 5z,8z,11z-eicosatrienoyl coenzyme a => 10 acetyl-coa + 9 H+ + 9 NADH + 6 FADH2 | mitochondrion | - | Hsd17b10 or Acadvl or Acadl or Acadm or Echs1 or Hadhb or Acaa2 or Acad9 | -
Enoyl Coenzyme A Hydratase | 10 h2o + 10 CoA + 10 NAD+ + 9 FAD + 11z-docosenoyl coenzyme a => 11 acetyl-coa + 10 H+ + 10 NADH + 9 FADH2 | mitochondrion | - | Hsd17b10 or Acadvl or Acadl or Acadm or Echs1 or Hadhb or Acaa2 or Acad9 | -
Enoyl Coenzyme A Hydratase | 9 h2o + 9 CoA + 9 NAD+ + 7 FAD + (11z,14z)-icosadienoyl coenzyme a => 10 acetyl-coa + 9 H+ + 9 NADH + 7 FADH2 | mitochondrion | - | Hsd17b10 or Acadvl or Acadl or Acadm or Echs1 or Hadhb or Acaa2 or Acad9 | -
Enoyl Coenzyme A Hydratase | 10 h2o + 10 CoA + 10 NAD+ + 8 FAD + 13z,16z-docosadienoyl coenzyme a => 11 acetyl-coa + 10 H+ + 10 NADH + 8 FADH2 | mitochondrion | - | Hsd17b10 or Acadvl or Acadl or Acadm or Echs1 or Hadhb or Acaa2 or Acad9 | -
Enoyl Coenzyme A Hydratase | 10 h2o + 10 CoA + 10 NAD+ + 7 FAD + 10z,13z,16z-docosatrienoyl coenzyme a => 11 acetyl-coa + 10 H+ + 10 NADH + 7 FADH2 | mitochondrion | - | Hsd17b10 or Acadvl or Acadl or Acadm or Echs1 or Hadhb or Acaa2 or Acad9 | -
Enoyl Coenzyme A Hydratase | 9 h2o + 9 CoA + 9 NAD+ + 6 FAD + 11z,14z,17z-eicosatrienoyl coenzyme a => 10 acetyl-coa + 9 H+ + 9 NADH + 6 FADH2 | mitochondrion | - | Hsd17b10 or Acadvl or Acadl or Acadm or Echs1 or Hadhb or Acaa2 or Acad9 | -
Enoyl Coenzyme A Hydratase | 10 h2o + 10 CoA + 10 NAD+ + 7 FAD + 13z,16z,19z-docosatrienoyl coenzyme a => 11 acetyl-coa + 10 H+ + 10 NADH + 7 FADH2 | mitochondrion | - | Hsd17b10 or Acadvl or Acadl or Acadm or Echs1 or Hadhb or Acaa2 or Acad9 | -
Enoyl Coenzyme A Hydratase | 10 h2o + 10 CoA + 10 NAD+ + 6 FAD + 10z,13z,16z,19z-docosatetraenoyl coenzyme a => 11 acetyl-coa + 10 H+ + 10 NADH + 6 FADH2 | mitochondrion | - | Hsd17b10 or Acadvl or Acadl or Acadm or Echs1 or Hadhb or Acaa2 or Acad9 | -
lipase, extracellular | h2o + Diacylglycerol => H+ + rtotal c + monoacylglycerol 2 | extracellular space | - | Lipe | -
Acylglycerol Lipase, extracellular | h2o + monoacylglycerol 2 => H+ + glycerol + r total 2 position | extracellular space | - | Lipe | -
EC:6.2.1.3 | CoA + atp c10h12n5o13p3 + octadecenoate (n-c18:1) => amp c10h12n5o7p + diphosphate + 9-octadecenoyl-coa; cis-9-octadecenoyl-coa | endoplasmic reticulum | - | LOC100773414 or Slc27a6 or Slc27a3 or Slc27a4 or Acsl1 or Slc27a2 or Acsl3 | -
fatty-acyl-CoA elongase (n-C20:1CoA) | H+ + 9-octadecenoyl-coa; cis-9-octadecenoyl-coa + malonyl-coa => co2 + CoA + (11Z)-3-oxoicosa-11-enoyl-CoA | endoplasmic reticulum | - | Elovl5 or LOC100763438 | -
Hydroxysteroid 17-Beta Dehydrogenase 2 (n-C20:1CoA) | H+ + NADPH + (11Z)-3-oxoicosa-11-enoyl-CoA <=> NADP+ + 3(s)-hydroxy-11-cis-eicosenoyl-coa | endoplasmic reticulum | - | - | -
Hydroxy-Acyl-CoA Dehydrogenase (n-C20:1CoA) | 3(s)-hydroxy-11-cis-eicosenoyl-coa <=> h2o + trans,cis-2,11-eicosadienoyl-coa | endoplasmic reticulum | - | Ehhadh | -
Trans-2,3-Enoyl-CoA Reductase (n-C20:1CoA) | H+ + NADPH + trans,cis-2,11-eicosadienoyl-coa <=> NADP+ + cis-13-eicosenoyl-coa | endoplasmic reticulum | - | Tecr or Tecrl | -
fatty-acyl-CoA elongase (n-C22:1CoA) | H+ + malonyl-coa + cis-13-eicosenoyl-coa => co2 + CoA + 3-oxo-13cis-docosenoyl-coa | endoplasmic reticulum | - | Elovl1 or Elovl7 or Elovl5 or Elovl4 or Elovl3 or Elovl2 or LOC100763438 | -
transport into the mitochondria from cytosol (carnitine) | propionyl-carnitine [cytosol] => propionyl-carnitine [mitochondrion] | several | - | Slc25a20 | -
carnitine O-aceyltransferase, mitochondrial | CoA + propionyl-carnitine => propanoyl-coa + l-carnitine | mitochondrion | - | Crat | -
RE0578 | h2o + docosanoyl coenzyme a <=> CoA + H+ + behenate, docosanoate | mitochondrion | - | LOC100772859 or Acot7 | -
Alpha-Methylacyl Coenzyme A Racemase | 25(s)-trihydroxycoprostanoyl coenzyme a <=> (25r)-3alpha,7alpha,12alpha-trihydroxy-5beta-cholestan-26-oyl coenzyme a | mitochondrion | - | LOC100758278 | -
Alpha-Methylacyl Coenzyme A Racemase | 25(s)-trihydroxycoprostanoyl coenzyme a <=> 3alpha,7alpha,12alpha-trihydroxy-5beta-cholestanoyl-coa | peroxisome | - | LOC100758278 | -
3-hydroxyacyl-CoA dehydratase (n-6,C20:3) | h2o + (2E,8Z,11Z,14Z)-icosatetraenoyl-CoA(4-) <=> 3(s)-hydroxy-dihomo-gama-linolenoyl coenzyme a | peroxisome | - | Ehhadh | -
3-hydroxyacyl-CoA dehydrogenase (n-6,C20:3) | NAD+ + 3(s)-hydroxy-dihomo-gama-linolenoyl coenzyme a => H+ + NADH + 3-oxo-dihomo-gama-linolenoyl-coa | peroxisome | - | Hsd17b4 or Ehhadh | -
acetyl-CoA C-acyltransferase (n-6,C20:3) | CoA + 3-oxo-dihomo-gama-linolenoyl-coa => acetyl-coa + gamma-linolenoyl-coa | peroxisome | - | LOC100754813 or LOC100753943 or Scp2 | -
acyl-CoA oxidase (n-6,C18:3) | o2 + gamma-linolenoyl-coa => hydrogen peroxide + (2Z,6Z,9Z,12Z)-octadecatetraenoyl-CoA | peroxisome | - | Acox1 | -
peroxisomal acyl-CoA thioesterase (C18:31) | h2o + gamma-linolenoyl-coa => H+ + CoA + gamma-linolenate | peroxisome | - | Them5 or LOC100773433 | -
fatty-acid--CoA ligase (n-C18:31) | CoA + atp c10h12n5o13p3 + gamma-linolenate => diphosphate + amp c10h12n5o7p + gamma-linolenoyl-coa | peroxisome | - | Acsl1 or Acsl3 or Acsl4 or Acsl5 or Acsl6 or Acsbg1 or Acsbg2 or LOC100773414 | -
Enoyl Coenzyme A Hydratase | h2o + trans-2-cis-8-tetradecadienoyl coenzyme a <=> (3s)-3-hydroxy-cis-8-tetradecenoyl coenzyme a | mitochondrion | - | Echs1 or Hadha or Ehhadh | -
3-Hydroxyacyl Coenzyme A Dehydrogenase | NAD+ + (3s)-3-hydroxy-cis-8-tetradecenoyl coenzyme a <=> H+ + NADH + 3-oxo-cis-8-tetradecenoyl coenzyme a | mitochondrion | - | Hadha or Ehhadh or Hadh or Hsd17b10 or Hadhb | -
Long-Chain-Fatty-Acid- Coenzyme A Ligase | CoA + atp c10h12n5o13p3 + alpha-linolenic acid, c18:3, n-3 <=> amp c10h12n5o7p + diphosphate + (9Z,12Z,15Z-Octadecatrienoyl) coenzyme A | endoplasmic reticulum | - | Slc27a2 or Acsl3 | -
Long-Chain-Fatty-Acid- Coenzyme A Ligase | CoA + 5,8,11,14,17-eicosapentenoic acid + atp c10h12n5o13p3 <=> amp c10h12n5o7p + timnodonyl coenzyme a + diphosphate | endoplasmic reticulum | - | Acsl3 | -
fatty-acyl-CoA elongase (n-C22:5CoA) | H+ + timnodonyl coenzyme a + malonyl-coa => co2 + CoA + 3-oxo-docosa-7,10,13,16,19-all-cis-pentaenoyl-coa | endoplasmic reticulum | - | Elovl5 or Elovl2 | -
Hydroxysteroid 17-Beta Dehydrogenase 2 (n-C22:5CoA) | H+ + NADPH + 3-oxo-docosa-7,10,13,16,19-all-cis-pentaenoyl-coa <=> NADP+ + 3(s)-hydroxy-docosa-7,10,13,16,19-all-cis-pentaenoyl-coa | endoplasmic reticulum | - | Hsd17b12 | -
Hydroxy-Acyl-CoA Dehydrogenase (n-C22:5CoA) | 3(s)-hydroxy-docosa-7,10,13,16,19-all-cis-pentaenoyl-coa <=> h2o + 2-trans-7,10,13,16,19-all-cis-docosahexaenoyl-coa | endoplasmic reticulum | - | Hacd3 or Hacd2 or Hacd1 or Hacd4 | -
Acyl Coenzyme A Oxidase | o2 + 25(s)-trihydroxycoprostanoyl coenzyme a => hydrogen peroxide + 3alpha,7alpha,12alpha-trihydroxy-5beta-cholest-24-enoyl coenzyme a | mitochondrion | - | Acox1 | -
Acyl Coenzyme A Oxidase | o2 + 25(s)-trihydroxycoprostanoyl coenzyme a => hydrogen peroxide + 3alpha,7alpha,12alpha-trihydroxy-5beta-cholest-24-enoyl-coa | peroxisome | - | Acox3 or Acox1 | -
Palmitate:CoA ligase (AMP-forming) Fatty acid metabolism EC:6.2.1.3 | CoA + atp c10h12n5o13p3 + hexadecanoate (n-c16:0) => amp c10h12n5o7p + diphosphate + palmitoyl-coa (n-c16:0coa) | endoplasmic reticulum | 6.2.1.3 | Acsl4 or Acsl3 or Acsbg2 or Slc27a2 or Acsl1 or Acsl6 or Acsl5 | -

Subsystem: FATTY ACID METABOLISM